Glycerophospholipid metabolism in Escherichia coli DEC4F (part 2 of 2)
Subsystem of AGORA2 Escherichia coli DEC4F, a genome-scale metabolic model of Escherichia coli DEC4F, version 2.01. It holds 205 reactions and 73 genes.

reaction | equation | compartment | EC | gene rule | PMID
PSSAAI17: anteisoheptadecanoyl-CDPdiacylglycerol-serine O-phosphatidyltransferase | CDP-1,2-dianteisoheptadecanoylglycerol (14-methyl-hexadecanoyl, anteiso-C17) + L-serine => CMP + H+ + Phosphatidylserine (14-methyl-hexadecanoyl, anteiso-C17) | cytosol | 2.7.8.8 | BC56_RS10070 | -
PSDAI17: anteisoheptadecanoyl-phosphatidylserine decarboxylase | H+ + Phosphatidylserine (14-methyl-hexadecanoyl, anteiso-C17) => CO2 + Phosphatidylethanolamine (14-methyl-hexadecanoyl, anteiso-C17) | cytosol | 4.1.1.65 | BC56_RS02795 | -
G3PATI14: isotetradecanoyl-glycerol-3-phosphate O-acyltransferase | Glycerol 3-phosphate + H+ + fa1coa,Iso-C14:0 CoA Isotetradecanoyl-CoA => 1-isotetradecanoyl-sn-glycerol 3-phosphate (12-methyl-tridecanoyl, iso-C14) + CoA | cytosol | 2.3.1.15 | (WP_001272796.1 or BC56_RS03390) or (BC56_RS07955 and BC56_RS18555) | -
ACOAAGPATI14: isotetradecanoyl-1-acylglycerol-3-phosphate O-acyltransferase | 1-isotetradecanoyl-sn-glycerol 3-phosphate (12-methyl-tridecanoyl, iso-C14) + fa1coa,Iso-C14:0 CoA Isotetradecanoyl-CoA => CoA + H+ + 1,2-diisotetradecanoyl-sn-glycerol 3-phosphate (12-methyl-tridecanoyl, iso-C14) | cytosol | 2.3.1.51 | WP_000965712.1 or BC56_RS08140 or WP_001302735.1 | -
DASYNI14: isotetradecanoyl-phosphatidate cytidylyltransferase | CTP + H+ + 1,2-diisotetradecanoyl-sn-glycerol 3-phosphate (12-methyl-tridecanoyl, iso-C14) => CDP-1,2-diisotetradecanoylglycerol (12-methyl-tridecanoyl, iso-C14) + Diphosphate | cytosol | 2.7.7.41 | BC56_RS00120 or BC56_RS16330 or WP_000890958.1 or WP_000922446.1 | -
PGSAI14: isotetradecanoyl-CDPdiacylglycerolsn-glycerol-3-phosphate 3-phosphatidyltransferase | CDP-1,2-diisotetradecanoylglycerol (12-methyl-tridecanoyl, iso-C14) + Glycerol 3-phosphate => CMP + H+ + Phosphatidylglycerophosphate (12-methyltridecanoyl, iso-C14) | cytosol | 2.7.8.5 | BC56_RS16325 or BC56_RS13595 or WP_001160187.1 | -
PGPPI14: isotetradecanoyl-Phosphatidylglycerophosphate phosphohydrolase | H2O + Phosphatidylglycerophosphate (12-methyltridecanoyl, iso-C14) => Phosphatidylglycerol (12-methyltridecanoyl, iso-C14) + phosphate | cytosol | 3.1.3.27 | (WP_000154043.1 or BC56_RS23220) or (BC56_RS15680 or WP_001256538.1) | -
PSSAI14: isotetradecanoyl-CDPdiacylglycerol-serine O-phosphatidyltransferase | CDP-1,2-diisotetradecanoylglycerol (12-methyl-tridecanoyl, iso-C14) + L-serine => CMP + H+ + Phosphatidylserine (12-methyl-tridecanoyl, iso-C14) | cytosol | 2.7.8.8 | BC56_RS10070 | -
PSDI14: isotetradecanoyl-phosphatidylserine decarboxylase | H+ + Phosphatidylserine (12-methyl-tridecanoyl, iso-C14) => CO2 + Phosphatidylethanolamine (12-methyl-tridecanoyl, iso-C14) | cytosol | 4.1.1.65 | BC56_RS02795 | -
G3PATI15: isopentadecanoyl-glycerol-3-phosphate O-acyltransferase | Glycerol 3-phosphate + H+ + fa3coa,Iso-C15:0 CoA Isopentadecanoyl-CoA => 1-isopentadecanoyl-sn-glycerol 3-phosphate (13-methyl-tetradecanoyl, iso-C15) + CoA | cytosol | 2.3.1.15 | (BC56_RS03390 or WP_001272796.1) or (BC56_RS07955 and BC56_RS18555) | -
ACOAAGPATI15: isopentadecanoyl-1-acylglycerol-3-phosphate O-acyltransferase | 1-isopentadecanoyl-sn-glycerol 3-phosphate (13-methyl-tetradecanoyl, iso-C15) + fa3coa,Iso-C15:0 CoA Isopentadecanoyl-CoA => CoA + H+ + 1,2-diisopentadecanoyl-sn-glycerol 3-phosphate (13-methyl-tetradecanoyl, iso-C15) | cytosol | 2.3.1.51 | WP_001302735.1 or BC56_RS08140 or WP_000965712.1 | -
DASYNI15: isopentadecanoyl-phosphatidate cytidylyltransferase | CTP + H+ + 1,2-diisopentadecanoyl-sn-glycerol 3-phosphate (13-methyl-tetradecanoyl, iso-C15) => CDP-1,2-diisopentadecanoylglycerol (13-methyl-tetradecanoyl, iso-C15) + Diphosphate | cytosol | 2.7.7.41 | WP_000922446.1 or BC56_RS16330 or WP_000890958.1 or BC56_RS00120 | -
PGSAI15: isopentadecanoyl-CDPdiacylglycerolsn-glycerol-3-phosphate 3-phosphatidyltransferase | CDP-1,2-diisopentadecanoylglycerol (13-methyl-tetradecanoyl, iso-C15) + Glycerol 3-phosphate => CMP + H+ + Phosphatidylglycerophosphate (13-methyltetradecanoyl, iso-C15) | cytosol | 2.7.8.5 | BC56_RS13595 or WP_001160187.1 or BC56_RS16325 | -
PGPPI15: isopentadecanoyl-Phosphatidylglycerophosphate phosphohydrolase | H2O + Phosphatidylglycerophosphate (13-methyltetradecanoyl, iso-C15) => Phosphatidylglycerol (13-methyltetradecanoyl, iso-C15) + phosphate | cytosol | 3.1.3.27 | (WP_000154043.1 or BC56_RS23220) or (BC56_RS15680 or WP_001256538.1) | -
PSSAI15: isopentadecanoyl-CDPdiacylglycerol-serine O-phosphatidyltransferase | CDP-1,2-diisopentadecanoylglycerol (13-methyl-tetradecanoyl, iso-C15) + L-serine => CMP + H+ + Phosphatidylserine (13-methyl-tetradecanoyl, iso-C15) | cytosol | 2.7.8.8 | BC56_RS10070 | -
PSDI15: isopentadecanoyl-phosphatidylserine decarboxylase | H+ + Phosphatidylserine (13-methyl-tetradecanoyl, iso-C15) => CO2 + Phosphatidylethanolamine (13-methyl-tetradecanoyl, iso-C15) | cytosol | 4.1.1.65 | BC56_RS02795 | -
G3PATI16: isohexadecanoyl-glycerol-3-phosphate O-acyltransferase | Glycerol 3-phosphate + H+ + fa6coa,Iso-C16:0 CoA Isohexadecanoyl-CoA => 1-isohexadecanoyl-sn-glycerol 3-phosphate (14-methyl-pentadecanoyl, iso-C16) + CoA | cytosol | 2.3.1.15 | (WP_001272796.1 or BC56_RS03390) or (BC56_RS18555 and BC56_RS07955) | -
ACOAAGPATI16: isohexadecanoyl-1-acylglycerol-3-phosphate O-acyltransferase | 1-isohexadecanoyl-sn-glycerol 3-phosphate (14-methyl-pentadecanoyl, iso-C16) + fa6coa,Iso-C16:0 CoA Isohexadecanoyl-CoA => CoA + H+ + 1,2-diisohexadecanoyl-sn-glycerol 3-phosphate (14-methyl-pentadecanoyl, iso-C16) | cytosol | 2.3.1.51 | WP_001302735.1 or BC56_RS08140 or WP_000965712.1 | -
DASYNI16: isohexadecanoyl-phosphatidate cytidylyltransferase | CTP + H+ + 1,2-diisohexadecanoyl-sn-glycerol 3-phosphate (14-methyl-pentadecanoyl, iso-C16) => CDP-1,2-diisohexadecanoylglycerol (14-methyl-pentadecanoyl, iso-C16) + Diphosphate | cytosol | 2.7.7.41 | WP_000890958.1 or BC56_RS16330 or WP_000922446.1 or BC56_RS00120 | -
PGSAI16: isohexadecanoyl-CDPdiacylglycerolsn-glycerol-3-phosphate 3-phosphatidyltransferase | CDP-1,2-diisohexadecanoylglycerol (14-methyl-pentadecanoyl, iso-C16) + Glycerol 3-phosphate => CMP + H+ + Phosphatidylglycerophosphate (14-methylpentadecanoyl, iso-C16) | cytosol | 2.7.8.5 | BC56_RS13595 or WP_001160187.1 or BC56_RS16325 | -
PGPPI16: isohexadecanoyl-Phosphatidylglycerophosphate phosphohydrolase | H2O + Phosphatidylglycerophosphate (14-methylpentadecanoyl, iso-C16) => Phosphatidylglycerol (14-methylpentadecanoyl, iso-C16) + phosphate | cytosol | 3.1.3.27 | (BC56_RS23220 or WP_000154043.1) or (BC56_RS15680 or WP_001256538.1) | -
PSSAI16: isohexadecanoyl-CDPdiacylglycerol-serine O-phosphatidyltransferase | CDP-1,2-diisohexadecanoylglycerol (14-methyl-pentadecanoyl, iso-C16) + L-serine => CMP + H+ + Phosphatidylserine (14-methyl-pentadecanoyl, iso-C16) | cytosol | 2.7.8.8 | BC56_RS10070 | -
PSDI16: isohexadecanoyl-phosphatidylserine decarboxylase | H+ + Phosphatidylserine (14-methyl-pentadecanoyl, iso-C16) => CO2 + Phosphatidylethanolamine (14-methyl-pentadecanoyl, iso-C16) | cytosol | 4.1.1.65 | BC56_RS02795 | -
G3PATI17: isoheptadecanoyl-glycerol-3-phosphate O-acyltransferase | Glycerol 3-phosphate + fa11coa, Iso-C17:0 CoA Isoheptadecanoyl-CoA => 1-isoheptadecanoyl-sn-glycerol 3-phosphate (15-methyl-hexadecanoyl, iso-C17) + CoA | cytosol | 2.3.1.15 | (BC56_RS03390 or WP_001272796.1) or (BC56_RS18555 and BC56_RS07955) | -
ACOAAGPATI17: isoheptadecanoyl-1-acylglycerol-3-phosphate O-acyltransferase | 1-isoheptadecanoyl-sn-glycerol 3-phosphate (15-methyl-hexadecanoyl, iso-C17) + fa11coa, Iso-C17:0 CoA Isoheptadecanoyl-CoA => CoA + 1,2-diisoheptadecanoyl-sn-glycerol 3-phosphate (15-methyl-hexadecanoyl, iso-C17) | cytosol | 2.3.1.51 | WP_001302735.1 or BC56_RS08140 or WP_000965712.1 | -
DASYNI17: isoheptadecanoyl-phosphatidate cytidylyltransferase | CTP + H+ + 1,2-diisoheptadecanoyl-sn-glycerol 3-phosphate (15-methyl-hexadecanoyl, iso-C17) => CDP-1,2-diisoheptadecanoylglycerol (15-methyl-hexadecanoyl, iso-C17) + Diphosphate | cytosol | 2.7.7.41 | BC56_RS00120 or BC56_RS16330 or WP_000890958.1 or WP_000922446.1 | -
PGSAI17: isoheptadecanoyl-CDPdiacylglycerolsn-glycerol-3-phosphate 3-phosphatidyltransferase | CDP-1,2-diisoheptadecanoylglycerol (15-methyl-hexadecanoyl, iso-C17) + Glycerol 3-phosphate => CMP + H+ + Phosphatidylglycerophosphate (15-methyl-hexadecanoyl, iso-C17) | cytosol | 2.7.8.5 | BC56_RS16325 or WP_001160187.1 or BC56_RS13595 | -
PGPPI17: isoheptadecanoyl-Phosphatidylglycerophosphate phosphohydrolase | H2O + Phosphatidylglycerophosphate (15-methyl-hexadecanoyl, iso-C17) => Phosphatidylglycerol (15-methyl-hexadecanoyl, iso-C17) + phosphate | cytosol | 3.1.3.27 | (BC56_RS23220 or WP_000154043.1) or (BC56_RS15680 or WP_001256538.1) | -
PSSAI17: isoheptadecanoyl-CDPdiacylglycerol-serine O-phosphatidyltransferase | CDP-1,2-diisoheptadecanoylglycerol (15-methyl-hexadecanoyl, iso-C17) + L-serine => CMP + H+ + Phosphatidylserine (15-methyl-hexadecanoyl, iso-C17) | cytosol | 2.7.8.8 | BC56_RS10070 | -
PSDI17: isoheptadecanoyl-phosphatidylserine decarboxylase | H+ + Phosphatidylserine (15-methyl-hexadecanoyl, iso-C17) => CO2 + Phosphatidylethanolamine (15-methyl-hexadecanoyl, iso-C17) | cytosol | 4.1.1.65 | BC56_RS02795 | -
G3PD1: Glycerol-3-Phosphate Dehydrogenase (NAD) | Glycerol 3-phosphate + NAD+ <=> Dihydroxyacetone phosphate + H+ + NADH | cytosol | 1.1.1.94 | BC56_RS05440 or BC56_RS05440 | -
ALKP: Alkaline Phosphatase | Dihydroxyacetone phosphate + H2O => glycerone + phosphate | cytosol | 3.1.3.1 | (BC56_RS23400 or WP_001301493.1) or (WP_000114286.1 or WP_000985542.1) | -
GPOAT: Acyl-CoA:glycerone-phosphate O-acyltransferase | Acyl coenzyme A + Dihydroxyacetone phosphate <=> 1-acylglycerone 3-phosphate(2-) + CoA + H+ | cytosol | - | WP_001122786.1 or BC56_RS03570 | -
G3PD2: glycerol-3-phosphate dehydrogenase (NADP) | Glycerol 3-phosphate + NADP+ => Dihydroxyacetone phosphate + H+ + NADPH | cytosol | 1.1.1.94 | BC56_RS05440 or BC56_RS05440 | -
G3PD5: glycerol-3-phosphate dehydrogenase (ubiquinone-8) | Glycerol 3-phosphate + Ubiquinone-8 => Dihydroxyacetone phosphate + Ubiquinol-8 | cytosol | 1.1.99.5 | WP_000448121.1 | -
G3PD6: glycerol-3-phosphate dehydrogenase (menaquinone-8) | Glycerol 3-phosphate + Menaquinone 8 => Dihydroxyacetone phosphate + Menaquinol 8 | cytosol | 1.1.99.5 | BC56_RS06510 or ((BC56_RS11680 or WP_001209872.1) and (BC56_RS11685 or WP_000857257.1)) | -
G3PD7: glycerol-3-phosphate dehydrogenase (demethylmenaquinone-8) | 2-Demethylmenaquinone 8 + Glycerol 3-phosphate => 2-Demethylmenaquinol 8 + Dihydroxyacetone phosphate | cytosol | 1.1.99.5 | BC56_RS06510 or ((WP_001209872.1 or BC56_RS11680) and (BC56_RS11685 or WP_000857257.1)) | -
G3PD8i: glycerol 3 phosphate dehydrogenase FAD irreversible | FAD + Glycerol 3-phosphate => Dihydroxyacetone phosphate + FADH2 | cytosol | - | (BC56_RS11680 or WP_001209872.1) or BC56_RS06510 or (BC56_RS11685 or WP_000857257.1) or WP_000448121.1 | -
r0245: Glycerol:NADP+ Oxidoreductase | Glycerol + NADP+ <=> D-Glyceraldehyde + H+ + NADPH | cytosol | 1.1.1.72 | WP_001186359.1 | -
PSSA140: Phosphatidylserine syntase (n-C14:0) | CDP-1,2-ditetradecanoylglycerol + L-serine => CMP + H+ + phosphatidylserine (ditetradecanoyl, n-C14:0) | cytosol | 2.7.8.8 | BC56_RS10070 | -
PSD140: Phosphatidylserine decarboxylase (n-C14:0) | H+ + phosphatidylserine (ditetradecanoyl, n-C14:0) => CO2 + phosphatidylethanolamine (ditetradecanoyl, n-C14:0) | cytosol | 4.1.1.65 | BC56_RS02795 | -
ALAAH: N-Acyl-L-amino-acid amidohydrolase | N-Acyl-L-amino acid + H2O <=> R total + H+ + L-2-Amino acid | cytosol | - | WP_001277793.1 | -
CHCOAL: 6-carboxyhexanoate-CoA ligase | ATP + CoA + Pimelate => AMP + Pimeloyl-CoA + Diphosphate | cytosol | 6.2.1.14 | - | -
DAGK120: diacylglycerol kinase (n-C12:0) | 1,2-Diacyl-sn-glycerol (didodecanoyl, n-C12:0) + ATP => ADP + H+ + 1,2-didodecanoyl-sn-glycerol 3-phosphate | cytosol | 2.7.1.107 | BC56_RS03385 or WP_000002907.1 | -
DAGK140: diacylglycerol kinase (n-C14:0) | 1,2-Diacyl-sn-glycerol (ditetradecanoyl, n-C14:0) + ATP => ADP + H+ + 1,2-ditetradecanoyl-sn-glycerol 3-phosphate | cytosol | 2.7.1.107 | WP_000002907.1 or BC56_RS03385 | -
DAGK141: diacylglycerol kinase (n-C14:1) | 1,2-Diacyl-sn-glycerol (ditetradec-7-enoyl, n-C14:1) + ATP => ADP + H+ + 1,2-ditetradec-7-enoyl-sn-glycerol 3-phosphate | cytosol | 2.7.1.107 | WP_000002907.1 or BC56_RS03385 | -
DAGK160: diacylglycerol kinase (n-C16:0) | 1,2-Diacyl-sn-glycerol (dihexadecanoyl, n-C16:0) + ATP => ADP + H+ + 1,2-dihexadecanoyl-sn-glycerol 3-phosphate | cytosol | 2.7.1.107 | WP_000002907.1 or BC56_RS03385 | -
DAGK161: diacylglycerol kinase (n-C16:1) | 1,2-Diacyl-sn-glycerol (dihexadec-9-enoyl, n-C16:1) + ATP => ADP + H+ + 1,2-dihexadec-9-enoyl-sn-glycerol 3-phosphate | cytosol | 2.7.1.107 | BC56_RS03385 or WP_000002907.1 | -
DAGK180: diacylglycerol kinase (n-C18:0) | 1,2-Diacyl-sn-glycerol (dioctadecanoyl, n-C18:0) + ATP => ADP + H+ + 1,2-dioctadecanoyl-sn-glycerol 3-phosphate | cytosol | 2.7.1.107 | BC56_RS03385 or WP_000002907.1 | -
DAGK181: diacylglycerol kinase (n-C18:1) | 1,2-Diacyl-sn-glycerol (dioctadec-11-enoyl, n-C18:1) + ATP => ADP + H+ + 1,2-dioctadec-11-enoyl-sn-glycerol 3-phosphate | cytosol | 2.7.1.107 | WP_000002907.1 or BC56_RS03385 | -
EPCTX: Ethanolamine-Phosphate Cytidylyltransferase | (2-Aminoethyl)phosphonate + CTP + H+ => CMP-2-aminoethylphosphonate + Diphosphate | cytosol | 2.7.7.14 | BC56_RS22215 | -
GPDDA1: Glycerophosphodiester Phosphodiesterase (Glycerophosphocholine) | sn-Glycero-3-phosphocholine + H2O => Choline + Glycerol 3-phosphate + H+ | cytosol | 3.1.4.2, 3.1.4.46 | WP_000073575.1 or BC56_RS06390 | -
CHOLDH: Choline dehydrogenase (NADP) | Choline + NADP+ <=> betaine aldehyde + H+ + NADPH | cytosol | - | BC56_RS17430 or BC56_RS16650 or BC56_RS02300 or BC56_RS23665 or BC56_RS05535 | -
HMR_0634: Phosphatidylcholine:Sterol O-Acyltransferase | cholesterol + Phosphatidylcholine => lysophosphatidylcholine + cholesterol ester | cytosol | 2.3.1.43 | BC56_RS21360 or WP_000118816.1 | -
LPCHOL23AM: Lysolecithin 2,3-acylmutase | 2-Acyl-Sn-Glycero-3-Phosphocholine <=> lysophosphatidylcholine | cytosol | - | WP_000071140.1 or BC56_RS07365 | -
IAHDGK: anteisoheptadecanoyl-Diacylglycerol kinase | 1,2-Dianteisoheptadecanoyl-sn-glycerol + ATP => ADP + H+ + 1,2-dianteisoheptadecanoyl-sn-glycerol 3-phosphate (14-methyl-hexadecanoyl, anteiso-C17) | cytosol | 2.7.1.107 | BC56_RS03385 or WP_000002907.1 | -
IAPDGK: anteisopentadecanoyl-Diacylglycerol kinase | 1,2-Dianteisopentadecanoyl-sn-glycerol + ATP => ADP + H+ + 1,2-dianteisopentadecanoyl-sn-glycerol 3-phosphate (12-methyl-tetradecanoyl, anteiso-C15) | cytosol | 2.7.1.107 | WP_000002907.1 or BC56_RS03385 | -
IHDGK: isoheptadecanoyl-Diacylglycerol kinase | 1,2-Diisoheptadecanoyl-sn-glycerol + ATP => ADP + H+ + 1,2-diisoheptadecanoyl-sn-glycerol 3-phosphate (15-methyl-hexadecanoyl, iso-C17) | cytosol | 2.7.1.107 | WP_000002907.1 or BC56_RS03385 | -
IHXDGK: isohexadecanoyl-Diacylglycerol kinase | 1,2-Diisohexadecanoyl-sn-glycerol + ATP => ADP + H+ + 1,2-diisohexadecanoyl-sn-glycerol 3-phosphate (14-methyl-pentadecanoyl, iso-C16) | cytosol | 2.7.1.107 | BC56_RS03385 or WP_000002907.1 | -
IPDGK: isopentadecanoyl-Diacylglycerol kinase | 1,2-Diisopentadecanoyl-sn-glycerol + ATP => ADP + H+ + 1,2-diisopentadecanoyl-sn-glycerol 3-phosphate (13-methyl-tetradecanoyl, iso-C15) | cytosol | 2.7.1.107 | BC56_RS03385 or WP_000002907.1 | -
ITDGK: isotetradecanoyl-Diacylglycerol kinase | 1,2-Diisotetradecanoyl-sn-glycerol + ATP => ADP + H+ + 1,2-diisotetradecanoyl-sn-glycerol 3-phosphate (12-methyl-tridecanoyl, iso-C14) | cytosol | 2.7.1.107 | BC56_RS03385 or WP_000002907.1 | -
LPLIPAL1E120: Lysophospholipase L1 (2-acylglycerophosphoethanolamine, n-C12:0) | 1-Acyl-sn-glycero-3-phosphoethanolamine (n-C12:0) + H2O => laurate + sn-Glycero-3-phosphoethanolamine + H+ | cytosol | 3.1.1.5 | BC56_RS00625 or WP_000487652.1 | -
GPDDA2: Glycerophosphodiester phosphodiesterase (Glycerophosphoethanolamine) | sn-Glycero-3-phosphoethanolamine + H2O => Ethanolamine + Glycerol 3-phosphate + H+ | cytosol | 3.1.4.46 | BC56_RS06390 or WP_000073575.1 | -
LPLIPAL1E140: Lysophospholipase L1 (2-acylglycerophosphoethanolamine, n-C14:0) | 1-Acyl-sn-glycero-3-phosphoethanolamine (n-C14:0) + H2O => sn-Glycero-3-phosphoethanolamine + H+ + tetradecanoate (n-C14:0) | cytosol | 3.1.1.5 | BC56_RS00625 or WP_000487652.1 | -
LPLIPAL1E141: Lysophospholipase L1 (2-acylglycerophosphoethanolamine, n-C14:1) | 1-Acyl-sn-glycero-3-phosphoethanolamine (n-C14:1) + H2O => sn-Glycero-3-phosphoethanolamine + H+ + tetradecenoate (n-C14:1) | cytosol | 3.1.1.5 | WP_000487652.1 or BC56_RS00625 | -
LPLIPAL1E160: Lysophospholipase L1 (2-acylglycerophosphoethanolamine, n-C16:0) | 1-Acyl-sn-glycero-3-phosphoethanolamine (n-C16:0) + H2O => sn-Glycero-3-phosphoethanolamine + H+ + Hexadecanoate (n-C16:0) | cytosol | 3.1.1.5 | BC56_RS00625 or WP_000487652.1 | -
LPLIPAL1E161: Lysophospholipase L1 (2-acylglycerophosphoethanolamine, n-C16:1) | 1-Acyl-sn-glycero-3-phosphoethanolamine (n-C16:1) + H2O => sn-Glycero-3-phosphoethanolamine + H+ + Hexadecenoate (n-C16:1) | cytosol | 3.1.1.5 | WP_000487652.1 or BC56_RS00625 | -
LPLIPAL1E180: Lysophospholipase L1 (2-acylglycerophosphoethanolamine, n-C18:0) | 1-Acyl-sn-glycero-3-phosphoethanolamine (n-C18:0) + H2O => sn-Glycero-3-phosphoethanolamine + H+ + octadecanoate (n-C18:0) | cytosol | 3.1.1.5 | BC56_RS00625 or WP_000487652.1 | -
LPLIPAL1E181: Lysophospholipase L1 (2-acylglycerophosphoethanolamine, n-C18:1) | 1-Acyl-sn-glycero-3-phosphoethanolamine (n-C18:1) + H2O => sn-Glycero-3-phosphoethanolamine + H+ + octadecenoate (n-C18:1) | cytosol | 3.1.1.5 | WP_000487652.1 or BC56_RS00625 | -
LPLIPAL1G120: Lysophospholipase L1 (2-acylglycerophosphoglycerol, n-C12:0) | 1-Acyl-sn-glycero-3-phosphoglycerol (n-C12:0) + H2O => laurate + Glycerophosphoglycerol + H+ | cytosol | 3.1.1.5 | WP_000487652.1 or BC56_RS00625 | -
GPDDA4: Glycerophosphodiester phosphodiesterase (Glycerophosphoglycerol) | Glycerophosphoglycerol + H2O => Glycerol 3-phosphate + Glycerol + H+ | cytosol | 3.1.4.46 | BC56_RS06390 or WP_000073575.1 | -
LPLIPAL1G140: Lysophospholipase L1 (2-acylglycerophosphoglycerol, n-C14:0) | 1-Acyl-sn-glycero-3-phosphoglycerol (n-C14:0) + H2O => Glycerophosphoglycerol + H+ + tetradecanoate (n-C14:0) | cytosol | 3.1.1.5 | BC56_RS00625 or WP_000487652.1 | -
LPLIPAL1G141: Lysophospholipase L1 (2-acylglycerophosphoglycerol, n-C14:1) | 1-Acyl-sn-glycero-3-phosphoglycerol (n-C14:1) + H2O => Glycerophosphoglycerol + H+ + tetradecenoate (n-C14:1) | cytosol | 3.1.1.5 | WP_000487652.1 or BC56_RS00625 | -
LPLIPAL1G160: Lysophospholipase L1 (2-acylglycerophosphoglycerol, n-C16:0) | 1-Acyl-sn-glycero-3-phosphoglycerol (n-C16:0) + H2O => Glycerophosphoglycerol + H+ + Hexadecanoate (n-C16:0) | cytosol | 3.1.1.5 | BC56_RS00625 or WP_000487652.1 | -
LPLIPAL1G161: Lysophospholipase L1 (2-acylglycerophosphoglycerol, n-C16:1) | 1-Acyl-sn-glycero-3-phosphoglycerol (n-C16:1) + H2O => Glycerophosphoglycerol + H+ + Hexadecenoate (n-C16:1) | cytosol | 3.1.1.5 | BC56_RS00625 or WP_000487652.1 | -
LPLIPAL1G180: Lysophospholipase L1 (2-acylglycerophosphoglycerol, n-C18:0) | 1-Acyl-sn-glycero-3-phosphoglycerol (n-C18:0) + H2O => Glycerophosphoglycerol + H+ + octadecanoate (n-C18:0) | cytosol | 3.1.1.5 | BC56_RS00625 or WP_000487652.1 | -
LPLIPAL1G181: Lysophospholipase L1 (2-acylglycerophosphoglycerol, n-C18:1) | 1-Acyl-sn-glycero-3-phosphoglycerol (n-C18:1) + H2O => Glycerophosphoglycerol + H+ + octadecenoate (n-C18:1) | cytosol | 3.1.1.5 | BC56_RS00625 or WP_000487652.1 | -
LPLIPAL2A120: Lysophospholipase L2 (2-acylglycerophosphotidate, n-C12:0) | 2-dodecanoyl-sn-glycerol 3-phosphate + H2O => laurate + Glycerol 3-phosphate + 2 H+ | cytosol | 3.1.1.5 | BC56_RS00625 or WP_000487652.1 | -
LPLIPAL2A140: Lysophospholipase L2 (2-acylglycerophosphotidate, n-C14:0) | 2-tetradecanoyl-sn-glycerol 3-phosphate + H2O => Glycerol 3-phosphate + 2 H+ + tetradecanoate (n-C14:0) | cytosol | 3.1.1.5 | BC56_RS00625 or WP_000487652.1 | -
LPLIPAL2A141: Lysophospholipase L2 (2-acylglycerophosphotidate, n-C14:1) | 2-tetradec-7-enoyl-sn-glycerol 3-phosphate + H2O => Glycerol 3-phosphate + 2 H+ + tetradecenoate (n-C14:1) | cytosol | 3.1.1.5 | WP_000487652.1 or BC56_RS00625 | -
LPLIPAL2A160: Lysophospholipase L2 (2-acylglycerophosphotidate, n-C16:0) | 2-hexadecanoyl-sn-glycerol 3-phosphate + H2O => Glycerol 3-phosphate + 2 H+ + Hexadecanoate (n-C16:0) | cytosol | 3.1.1.5 | BC56_RS00625 or WP_000487652.1 | -
LPLIPAL2A161: Lysophospholipase L2 (2-acylglycerophosphotidate, n-C16:1) | 2-hexadec-9-enoyl-sn-glycerol 3-phosphate + H2O => Glycerol 3-phosphate + 2 H+ + Hexadecenoate (n-C16:1) | cytosol | 3.1.1.5 | WP_000487652.1 or BC56_RS00625 | -
LPLIPAL2A180: Lysophospholipase L2 (2-acylglycerophosphotidate, n-C18:0) | 2-octadecanoyl-sn-glycerol 3-phosphate + H2O => Glycerol 3-phosphate + 2 H+ + octadecanoate (n-C18:0) | cytosol | 3.1.1.5 | BC56_RS00625 or WP_000487652.1 | -
LPLIPAL2A181: Lysophospholipase L2 (2-acylglycerophosphotidate, n-C18:1) | 2-octadec-11-enoyl-sn-glycerol 3-phosphate + H2O => Glycerol 3-phosphate + 2 H+ + octadecenoate (n-C18:1) | cytosol | 3.1.1.5 | BC56_RS00625 or WP_000487652.1 | -
LPLIPAL2E120: Lysophospholipase L2 (2-acylglycerophosphoethanolamine, n-C12:0) | 2-Acyl-sn-glycero-3-phosphoethanolamine (n-C12:0) + H2O => laurate + sn-Glycero-3-phosphoethanolamine + H+ | cytosol | 3.1.1.5 | WP_000487652.1 or BC56_RS00625 | -
LPLIPAL2E140: Lysophospholipase L2 (2-acylglycerophosphoethanolamine, n-C14:0) | 2-Acyl-sn-glycero-3-phosphoethanolamine (n-C14:0) + H2O => sn-Glycero-3-phosphoethanolamine + H+ + tetradecanoate (n-C14:0) | cytosol | 3.1.1.5 | BC56_RS00625 or WP_000487652.1 | -
LPLIPAL2E141: Lysophospholipase L2 (2-acylglycerophosphoethanolamine, n-C14:1) | 2-Acyl-sn-glycero-3-phosphoethanolamine (n-C14:1) + H2O => sn-Glycero-3-phosphoethanolamine + H+ + tetradecenoate (n-C14:1) | cytosol | 3.1.1.5 | BC56_RS00625 or WP_000487652.1 | -
LPLIPAL2E160: Lysophospholipase L2 (2-acylglycerophosphoethanolamine, n-C16:0) | 2-Acyl-sn-glycero-3-phosphoethanolamine (n-C16:0) + H2O => sn-Glycero-3-phosphoethanolamine + H+ + Hexadecanoate (n-C16:0) | cytosol | 3.1.1.5 | WP_000487652.1 or BC56_RS00625 | -
LPLIPAL2E161: Lysophospholipase L2 (2-acylglycerophosphoethanolamine, n-C16:1) | 2-Acyl-sn-glycero-3-phosphoethanolamine (n-C16:1) + H2O => sn-Glycero-3-phosphoethanolamine + H+ + Hexadecenoate (n-C16:1) | cytosol | 3.1.1.5 | BC56_RS00625 or WP_000487652.1 | -
LPLIPAL2E180: Lysophospholipase L2 (2-acylglycerophosphoethanolamine, n-C18:0) | 2-Acyl-sn-glycero-3-phosphoethanolamine (n-C18:0) + H2O => sn-Glycero-3-phosphoethanolamine + H+ + octadecanoate (n-C18:0) | cytosol | 3.1.1.5 | BC56_RS00625 or WP_000487652.1 | -
LPLIPAL2E181: Lysophospholipase L2 (2-acylglycerophosphoethanolamine, n-C18:1) | 2-Acyl-sn-glycero-3-phosphoethanolamine (n-C18:1) + H2O => sn-Glycero-3-phosphoethanolamine + H+ + octadecenoate (n-C18:1) | cytosol | 3.1.1.5 | WP_000487652.1 or BC56_RS00625 | -
LPLIPAL2G120: Lysophospholipase L2 (2-acylglycerophosphoglycerol, n-C12:0) | 2-Acyl-sn-glycero-3-phosphoglycerol (n-C12:0) + H2O => laurate + Glycerophosphoglycerol + H+ | cytosol | 3.1.1.5 | WP_000487652.1 or BC56_RS00625 | -
LPLIPAL2G140: Lysophospholipase L2 (2-acylglycerophosphoglycerol, n-C14:0) | 2-Acyl-sn-glycero-3-phosphoglycerol (n-C14:0) + H2O => Glycerophosphoglycerol + H+ + tetradecanoate (n-C14:0) | cytosol | 3.1.1.5 | WP_000487652.1 or BC56_RS00625 | -
LPLIPAL2G141: Lysophospholipase L2 (2-acylglycerophosphoglycerol, n-C14:1) | 2-Acyl-sn-glycero-3-phosphoglycerol (n-C14:1) + H2O => Glycerophosphoglycerol + H+ + tetradecenoate (n-C14:1) | cytosol | 3.1.1.5 | BC56_RS00625 or WP_000487652.1 | -
LPLIPAL2G160: Lysophospholipase L2 (2-acylglycerophosphoglycerol, n-C16:0) | 2-Acyl-sn-glycero-3-phosphoglycerol (n-C16:0) + H2O => Glycerophosphoglycerol + H+ + Hexadecanoate (n-C16:0) | cytosol | 3.1.1.5 | WP_000487652.1 or BC56_RS00625 | -
LPLIPAL2G161: Lysophospholipase L2 (2-acylglycerophosphoglycerol, n-C16:1) | 2-Acyl-sn-glycero-3-phosphoglycerol (n-C16:1) + H2O => Glycerophosphoglycerol + H+ + Hexadecenoate (n-C16:1) | cytosol | 3.1.1.5 | WP_000487652.1 or BC56_RS00625 | -
LPLIPAL2G180: Lysophospholipase L2 (2-acylglycerophosphoglycerol, n-C18:0) | 2-Acyl-sn-glycero-3-phosphoglycerol (n-C18:0) + H2O => Glycerophosphoglycerol + H+ + octadecanoate (n-C18:0) | cytosol | 3.1.1.5 | BC56_RS00625 or WP_000487652.1 | -
LPLIPAL2G181: Lysophospholipase L2 (2-acylglycerophosphoglycerol, n-C18:1) | 2-Acyl-sn-glycero-3-phosphoglycerol (n-C18:1) + H2O => Glycerophosphoglycerol + H+ + octadecenoate (n-C18:1) | cytosol | 3.1.1.5 | WP_000487652.1 or BC56_RS00625 | -
SERPEAPH: Serine-phosphoethanolamine ethanolaminephosphohydrolase | H2O + Serine phosphoethanolamine <=> O-phosphonatoethanaminium(1-) + H+ + L-serine | cytosol | - | BC56_RS08055 | -
PETHCT: Phosphoethanolamine Cytidyltransferase | CTP + O-phosphonatoethanaminium(1-) + H+ => CDP-ethanolamine(1-) + Diphosphate | cytosol | 2.7.7.14 | BC56_RS22215 | -
AGLPET: Alkyl Acylglycerol Phosphoethanolamine Transferase | 1-alkyl 2-acylglycerol + CDP-ethanolamine(1-) + H+ => 1-alkyl 2-acylglycerol 3-phosphoethanolamine + CMP + H2O | cytosol | - | WP_000964134.1 or BC56_RS01295 | -
r0480: S-Adenosyl-L-Methionine:Ethanolamine-Phosphate N-Methyltransferase | S-Adenosyl-L-methionine + O-phosphonatoethanaminium(1-) <=> N-methylethanolaminium phosphate(1-) + S-Adenosyl-L-homocysteine + H+ | cytosol | 2.1.1.103 | WP_000139119.1 | -
MEAPCT: CTP:N-methylethanolamine-phosphate cytidylyltransferase | N-methylethanolaminium phosphate(1-) + CTP + H+ <=> CDP-N-methylethanolamine + Diphosphate | cytosol | - | BC56_RS09535 or WP_000246158.1 | -